Pathway: Monobactam biosynthesis - Listeria monocytogenes serotype 4b LL195
KEGG pathway lmog00261
Organism: Listeria monocytogenes serotype 4b LL195 (Prokaryotes > Bacteria > Bacilli > Listeria)
Projected from a reference pathway through KEGG orthologs, so not all of it need apply to this organism.
Class: Metabolism > Biosynthesis of other secondary metabolites

[Reactions]
  L-Aspartate => 4-Phospho-L-aspartate. ATP + L-Aspartate <=> ADP + 4-Phospho-L-aspartate (R00480, EC 2.7.2.4). Catalysed by aspartate kinase: lysC (BN389_12530), dapG (BN389_14620), yclM (BN389_23390).
  Pyruvate + L-Aspartate 4-semialdehyde => (2S,4S)-4-Hydroxy-2,3,4,5-tetrahydrodipicolinate. L-Aspartate 4-semialdehyde + Pyruvate <=> (2S,4S)-4-Hydroxy-2,3,4,5-tetrahydrodipicolinate + H2O (R10147, EC 4.3.3.7). Catalysed by 4-hydroxy-tetrahydrodipicolinate synthase: dapA (BN389_14610).
  (2S,4S)-4-Hydroxy-2,3,4,5-tetrahydrodipicolinate => 2,3,4,5-Tetrahydrodipicolinate. 2,3,4,5-Tetrahydrodipicolinate + NAD+ + H2O <=> (2S,4S)-4-Hydroxy-2,3,4,5-tetrahydrodipicolinate + NADH + H+ (R04198, EC 1.17.1.8). Catalysed by 4-hydroxy-tetrahydrodipicolinate reductase: dapB (BN389_19320).
  (2S,4S)-4-Hydroxy-2,3,4,5-tetrahydrodipicolinate => 2,3,4,5-Tetrahydrodipicolinate. 2,3,4,5-Tetrahydrodipicolinate + NADP+ + H2O <=> (2S,4S)-4-Hydroxy-2,3,4,5-tetrahydrodipicolinate + NADPH + H+ (R04199, EC 1.17.1.8). Catalysed by 4-hydroxy-tetrahydrodipicolinate reductase: dapB.

[Other genes on the map]
  asd (BN389_14630): Aspartate-semialdehyde dehydrogenase [K00133; EC 1.2.1.11]
